Organism: Saccharomyces cerevisiae S288C
Source: YMDB

## Reactions of these enzymes among the pathway's metabolites
1. PA(15:0/15:0) + Hydrogen Ion + Cytidine triphosphate => Pyrophosphate + CDP-DG(15:0/15:0); enzyme: Phosphatidate cytidylyltransferase (CDS1), Phosphatidate cytidylyltransferase, mitochondrial (TAM41)
2. CDP-DG(15:0/15:0) + Glycerol 3-phosphate => PGP(15:0/15:0) + Hydrogen Ion + Cytidine monophosphate; enzyme: CDP-diacylglycerol--glycerol-3-phosphate 3-phosphatidyltransferase (PGS1)
3. PGP(15:0/15:0) + Water => Phosphate + PG(15:0/15:0); enzyme: Phosphatidylglycerophosphatase GEP4, mitochondrial (GEP4)
4. PG(15:0/15:0) + CDP-DG(15:1(11Z)/27:1(9Z)) => Cytidine monophosphate + Hydrogen Ion + CL(15:0/15:0/15:1(11Z)/27:1(9Z)); enzyme: Cardiolipin synthase (CRD1)
5. CL(15:0/15:0/15:1(11Z)/27:1(9Z)) => 1-MLCL(0:0/16:0/16:0/16:0); enzyme: Cld1p (N1P9W4)
6. 2-MLCL(16:0/16:0/16:0/0:0) => CL(15:0/15:0/15:1(11Z)/27:1(9Z)); enzyme: Taz1p (N1NWI7)

## Proteins
Probable 1-acyl-sn-glycerol-3-phosphate acyltransferase (SLC1, YDL052C, P33333); Glycerol-3-phosphate O-acyltransferase 1 (GPT1, YBL011W, P32784); Glycerol-3-phosphate O-acyltransferase 2 (GPT2, YKR067W, P36148); Lysophospholipid acyltransferase (ALE1, YOR175C, Q08548); CDP-diacylglycerol--glycerol-3-phosphate 3-phosphatidyltransferase (PGS1, YCL004W, P25578); Phosphatidate cytidylyltransferase (CDS1, YBR029C, P38221); Cardiolipin synthase (CRD1, YDL142C, Q07560); Lipase 5 (TGL5, YOR081C, Q12043); Lipase 4 (TGL4, YKR089C, P36165); Phosphatidylglycerophosphatase GEP4, mitochondrial (GEP4, YHR100C, P38812); Taz1p (N1NWI7); Cld1p (N1P9W4); Mitochondrial distribution and morphology protein 35 (MDM35, YKL053C-A, O60200); Mitochondrial distribution and morphology protein 10 (MDM10, YAL010C, P18409); Maintenance of mitochondrial morphology protein 1 (MMM1, YLL006W, P41800); Mitochondrial distribution and morphology protein 34 (MDM34, YGL219C, P53083); Phosphatidate cytidylyltransferase, mitochondrial (TAM41, YGR046W, P53230); Protein UPS1, mitochondrial (UPS1, YLR193C, Q05776); Lysophosphatidic acid:oleoyl-CoA acyltransferase 1 (LOA1, YPR139C, Q06508); Mitochondrial distribution and morphology protein 12 (MDM12, YOL009C, Q92328)

## Metabolites
Coenzyme A; Glycerol 3-phosphate; Pyrophosphate; LPA(16:0/0:0); Cytidine triphosphate; Palmityl-CoA; Dihydroxyacetone phosphate; Cytidine monophosphate; NADPH; NADP; hexadec-2-enoyl-CoA; palmitoyl-CoA; hydron; water; phosphate; PA(16:0/16:1(9Z)); CL(15:0/15:0/15:1(11Z)/27:1(9Z)); 1-MLCL(0:0/16:0/16:0/16:0); 2-MLCL(16:0/16:0/16:0/0:0); CDP-DG(15:0/15:0); CDP-DG(15:1(11Z)/27:1(9Z)); PA(15:0/15:0); PGP(15:0/15:0); PG(15:0/15:0); Glycerone phosphate

Pathway: Cardiolipin Biosynthesis CL(15:0/15:0/15:1(11Z)/27:1(9Z)) (PW011393)